3-chlorocatechol degradation I (ortho) in an organism or community that the file does not name
Subsystem of C_scindens_ATCC35704 (cumbof/muODE), a genome-scale metabolic model of an organism or community that the file does not name. It holds 3 reactions and 1 gene.

- H+ + NADH + Maleylacetate -> NAD + 3-Oxoadipate in the cytosol. 3-oxoadipate:NAD+ oxidoreductase (EC 1.3.1.32), encoded by CP036170_1_2215.
- H+ + NADPH + Maleylacetate -> NADP + 3-Oxoadipate in the cytosol. 3-oxoadipate:NADP+ oxidoreductase (EC 1.3.1.32), encoded by CP036170_1_2215.
- H+ + NADH + 5-Methylmaleylacetate -> NAD + 2-Methyl-3-oxoadipate in the cytosol. maleylacetate reductase (EC 1.3.1.32), encoded by CP036170_1_2215.